Path2Models BMID000000141983: Biosynthesis of vancomycin group antibiotics
Organism: Shewanella sp. (strain MR-7)
1 reaction and 2 genes.
The model assigns no subsystems; reactions are grouped by the KEGG pathway of their KEGG reaction, so a group may be only a fragment of its pathway. Arrows are two-way because the pipeline did not curate directions.

1. dTDPglucose 4,6-hydro-lyase, EC 4.2.1.46
   H2O + dTDP-4-dehydro-6-deoxy-alpha-D-glucose <=> dTDP-alpha-D-glucose  (intracellular)
   Genes: Shewmr7_1399 or MetaCyc_GHW6_1453_MONOMER